One subsystem of Generated by homology with MetaCyc database (JunGeng/Microbiota-D3), a genome-scale metabolic model of Thomasclavelia ramosa DSM 1402: 3 reactions and 4 genes.

1. carbonic anhydrase;carbonate dehydratase;beta-carbonic anhydrase, EC 4.2.1.1
   hydrogencarbonate + H+ <=> CO2 + H2O  (system)
   Genes: I6I62_RS15760
   Evidence: PMID 2433278

2. acetyl-CoA carboxyltransferase;acetyl-CoA carboxylase;acetyl-CoA carboxytransferase;acetyl/propionyl-coa carboxylase alpha chain;Biotin carboxylase;acetyl CoA carboxytransferase, EC 2.1.3.15
   acetyl-CoA + a [BCCP dimer]-N6-carboxybiotinyl-L-lysine => malonyl-CoA + a [BCCP dimer]-N6-biotinyl-L-lysine  (system)
   Genes: I6I62_RS11255 or accD

3. biotin carboxylase;Biotin carboxylase, EC 6.3.4.14
   ATP + hydrogencarbonate + a [BCCP dimer]-N6-biotinyl-L-lysine => ADP + H+ + phosphate + a [BCCP dimer]-N6-carboxybiotinyl-L-lysine  (system)
   Genes: I6I62_RS11265

Genes: I6I62_RS15760, I6I62_RS11255, accD, I6I62_RS11265

Subsystem: glyoxylate assimilation